AGORA2 Escherichia coli H494: Purine synthesis
Organism: Escherichia coli H494
13 reactions and 14 genes.

reaction | equation | compartment | EC | gene rule | PMID
ADSL1r: adenylsuccinate lyase | N6-(1,2-Dicarboxyethyl)-AMP <=> AMP + Fumarate | cytosol | 4.3.2.2 | (WP_000423729.1 or ESQG_RS13490) or (WP_000423729.1 or ESQG_RS13490) | -
ADSL2r: adenylosuccinate lyase | (S)-2-[5-Amino-1-(5-phospho-D-ribosyl)imidazole-4-carboxamido]succinate <=> 5-Amino-1-(5-Phospho-D-ribosyl)imidazole-4-carboxamide + Fumarate | cytosol | 4.3.2.2 | (WP_000423729.1 or ESQG_RS13490) or (WP_000423729.1 or ESQG_RS13490) | -
AICART: Phosphoribosylaminoimidazolecarboxamide Formyltransferase | 10-Formyltetrahydrofolate + 5-Amino-1-(5-Phospho-D-ribosyl)imidazole-4-carboxamide <=> 5-Formamido-1-(5-phospho-D-ribosyl)imidazole-4-carboxamide + 5,6,7,8-Tetrahydrofolate | cytosol | 2.1.2.3 | 656405.3.4970_12.peg | -
IMPC: IMP Cyclohydrolase | H2O + IMP <=> 5-Formamido-1-(5-phospho-D-ribosyl)imidazole-4-carboxamide | cytosol | 2.1.2.3, 3.5.4.10 | 656405.3.4970_12.peg | -
GLUPRT: Glutamine Phosphoribosyldiphosphate Amidotransferase | L-glutamine + H2O + 5-Phospho-alpha-D-ribose 1-diphosphate => L-glutamate + Diphosphate + 5-Phospho-beta-D-ribosylamine | cytosol | 2.4.2.14 | 656405.3.313.peg | -
PRAGS: phosphoribosylglycinamide synthetase | ATP + Glycine + 5-Phospho-beta-D-ribosylamine => ADP + N1-(5-Phospho-D-ribosyl)glycinamide + H+ + phosphate | cytosol | 6.3.4.13 | 656405.3.4969.peg | -
GARFTi: phosphoribosylglycinamide formyltransferase, irreversible | 10-Formyltetrahydrofolate + N1-(5-Phospho-D-ribosyl)glycinamide => N2-Formyl-N1-(5-phospho-D-ribosyl)glycinamide + H+ + 5,6,7,8-Tetrahydrofolate | cytosol | 2.1.2.2 | 656405.3.790_4.peg or 656405.3.96_3.peg | -
PRFGS: Phosphoribosylformylglycinamidine Synthase | ATP + N2-Formyl-N1-(5-phospho-D-ribosyl)glycinamide + L-glutamine + H2O => ADP + 2-(Formamido)-N1-(5-phospho-D-ribosyl)acetamidine + L-glutamate + H+ + phosphate | cytosol | 6.3.5.3 | 656405.3.31_5_6.peg or 656405.3.31_5_6.peg or 656405.3.32_5_6.peg or 656405.3.32_5_6.peg | -
PRAIS: phosphoribosylaminoimidazole synthase | ATP + 2-(Formamido)-N1-(5-phospho-D-ribosyl)acetamidine => ADP + 5-amino-1-(5-phospho-D-ribosyl)imidazole + 2 H+ + phosphate | cytosol | 6.3.3.1 | 656405.3.97_8.peg | -
AIRC4: Phosphoribosylaminoimidazole carboxylase | 5-amino-1-(5-phospho-D-ribosyl)imidazole + ATP + Bicarbonate => 5-amino-1-(5-phospho-D-ribosyl)imidazole-4-carboxylate + ADP + H+ + phosphate | cytosol | 4.1.1.21 | 656405.3.3481_9.peg | -
PRASCSi: phosphoribosylaminoimidazolesuccinocarboxamide synthase | 5-amino-1-(5-phospho-D-ribosyl)imidazole-4-carboxylate + L-aspartate + ATP => (S)-2-[5-Amino-1-(5-phospho-D-ribosyl)imidazole-4-carboxamido]succinate + ADP + H+ + phosphate | cytosol | 6.3.2.6 | 656405.3.122_10.peg | -
GART: GAR transformylase-T | ATP + Formate + N1-(5-Phospho-D-ribosyl)glycinamide => ADP + N2-Formyl-N1-(5-phospho-D-ribosyl)glycinamide + H+ + phosphate | cytosol | 2.1.2.- | ESQG_RS20090 | -
INSK: Insosine Kinase | ATP + Inosine => ADP + H+ + IMP | cytosol | 2.7.1.73 | ESQG_RS07565 | -